Model Exported from COBRA Toolbox (rangel10/tesis-repo): genome-scale metabolic model of Saccharomyces cerevisiae S288C
File sacc_model_a_7.xml in the GitHub repository rangel10/tesis-repo.

The model has 1589 reactions, 1236 metabolites and 904 genes. Metabolites by compartment: cytoplasm 641, mitochondrion 241, extracellular space 165, peroxisome 80, nucleus 40, endoplasmic reticulum 28, vacuole 24, Golgi apparatus 17.

Subsystems (reactions, genes):
- Extracellular exchange: 164, 0
- Transport, Extracellular: 154, 100
- Transport, Mitochondrial: 121, 21
- Nucleotide Salvage Pathway: 82, 30
- Fatty Acid, Biosynthesis: 63, 22
- Sphingolipid Metabolism: 63, 21
- Purine and Pyrimidine Biosynthesis: 52, 49
- Sterol Metabolism: 49, 32
- Transport, Peroxisomal: 44, 4
- Phospholipid Biosynthesis: 44, 39
- Tyrosine, Tryptophan, and Phenylalanine Metabolism: 44, 35
- Fatty Acid Degradation: 42, 7
- tRNA charging: 35, 37
- Arginine and Proline Metabolism: 33, 25
- Transport, Nuclear: 28, 0
- Folate Metabolism: 28, 21
- Alternate Carbon Metabolism: 27, 42
- Complex Alcohol Metabolism: 27, 18
- Transport, Vacuolar: 26, 10
- NAD Biosynthesis: 24, 13
- GlycolysisGluconeogenesis: 22, 29
- Pantothenate and CoA Biosynthesis: 21, 14
- Methionine Metabolism: 20, 16
- Glycine and Serine Metabolism: 19, 17
- Valine, Leucine, and Isoleucine Metabolism: 19, 10
- Oxidative Phosphorylation: 19, 75
- Threonine and Lysine Metabolism: 19, 12
- Pyruvate Metabolism: 18, 21
- Quinone Biosynthesis: 17, 9
- Glutamate metabolism: 17, 18
- Transport, Endoplasmic Reticular: 16, 0
- Thiamine Metabolism: 14, 6
- Riboflavin Metabolism: 14, 11
- Histidine Metabolism: 14, 16
- Citric Acid Cycle: 13, 22
- Porphyrin and Chlorophyll Metabolism: 13, 14
- Other Amino Acid Metabolism: 13, 19
- Galactose metabolism: 13, 12
- Pentose Phosphate Pathway: 13, 16
- Glycerolipid Metabolism: 12, 18
- added: 12, 0
- Other: 10, 11
- Cysteine Metabolism: 10, 10
- Anaplerotic reactions: 10, 11
- Alanine and Aspartate Metabolism: 9, 11
- Pyridoxine Metabolism: 9, 2
- Phospholipid Metabolism: 8, 7
- Glycoprotein Metabolism: 7, 16
- Transport, Golgi Apparatus: 6, 2
- Fructose and Mannose Metabolism: 6, 6
- Glutamine Metabolism: 4, 6
- Nitrogen Metabolism: 3, 4
- Arabinose Metabolism: 3, 3
- Fatty Acid Metabolism: 3, 3
- Xylose Metabolism: 3, 3
- Starch and Sucrose Metabolism: 2, 4
- Asparagine metabolism: 2, 5
- Biomass and maintenance functions: 2, 0
- Methane Metabolism: 2, 4
- Anaplerotic Reactions: 1, 2
- Taurine Metabolism: 1, 1

Biomass reaction Biomass SC5 notrace: 1.1348 1 3 beta D Glucan + 0.4588 L-Alanine + 0.046 AMP + 0.1607 L-Arginine + 0.1017 L-Asparagine + 0.0024 DCMP + 0.2975 L-Aspartate + 0.0447 CMP + 0.0024 DGMP + 59.276 ATP + 0.0066 L-Cysteine + 0.0036 DTMP + 0.0036 DAMP + 0.0007 Ergosterol + 0.5185 Glycogen + 0.046 GMP + 0.1054 L-Glutamine + 59.276 H2O + 0.3018 L-Glutamate + 0.1927 L-Isoleucine + 0.2904 Glycine + 0.8079 Mannan + 0.0507 L-Methionine + 0.2964 L-Leucine + 0.0663 L-Histidine + 0.2862 L-Lysine + 0.1647 L-Proline + 1.7e-05 Phosphatidylserine yeast specific + 6e-06 Phosphatidate yeast specific + 0.02 Sulfate + 5.3e-05 Phosphatidyl 1D myo inositol yeast specific + 6e-05 Phosphatidylcholine yeast specific + 4.5e-05 Phosphatidylethanolamine yeast specific + 0.1339 L-Phenylalanine + 0.00099 Riboflavin + 0.1914 L-Threonine + 0.0284 L-Tryptophan + 0.1854 L-Serine + 0.0234 Trehalose + 6.6e-05 Triglyceride yeast specific + 0.102 L-Tyrosine + 0.0599 UMP + 0.2646 L-Valine + 0.0015 Zymosterol => 59.276 ADP + 58.7 H+ + 59.305 Phosphate